One subsystem of 2702.151 (emmamglass/Gardnerella_Pangenome), a genome-scale metabolic model of Gardnerella vaginalis: 10 reactions and 12 genes.
The model file names no subsystems; reactions are grouped by the subsystem or pathway that their identifiers have in BiGG, VMH, KEGG or MetaCyc, so a group may be only a fragment of its pathway.
Gene identifiers with a prefix, such as gva:HMPREF0424_1022, appear to be sequence matches in KEGG and can belong to other species.

reaction | equation | compartment | EC | gene rule | PMID
Nicotinamide-D-ribonucleotide amidohydrolase | Nicotinamide ribonucleotide + H2O <=> Nicotinate ribonucleotide + NH3 | cytosol | 3.5.1.42 | gva:HMPREF0424_1022 | -
Atp:Nicotinamide-Nucleotide Adenylyltransferase, Nucleus | ATP + Nicotinate ribonucleotide => Deamido-NAD + PPi | cytosol | 2.7.7.1, 2.7.7.18 | mul:MUL_3692 or gva:HMPREF0424_1016 | -
Nad(+) Synthase (Glutamine-Hydrolysing) | H2O + ATP + L-Glutamine + Deamido-NAD => NAD + PPi + AMP + L-Glutamate + 2 H+ | cytosol | 6.3.5.1 | gva:HMPREF0424_0887 | -
Nicotinate Phosphoribosyltransferase | PPi + Nicotinate ribonucleotide <=> PRPP + Niacin | cytosol | 2.4.2.11 | gva:HMPREF0424_0330 or aaxa:NCTC10138_01451 | -
Nicotinamidase | Nicotinamide + H2O <=> Niacin + NH3 | cytosol | 3.5.1.19, 3.5.1.4 | tep:TepRe1_1603 or tch:CHITON_0757 | -
Nicotinate D-ribonucleotide phosphohydrolase | H2O + Nicotinate ribonucleotide => Nicotinate D-ribonucleoside + Phosphate | cytosol | 3.1.3.5 | bana:BARAN1_0251 | -
Atp:Nicotinamide-Nucleotide Adenylyltransferase, Nucleus | ATP + Nicotinamide ribonucleotide <=> NAD + PPi | cytosol | 2.7.7.1, 2.7.7.18 | mul:MUL_3692 or gva:HMPREF0424_1016 | -
Nicotinamide ribonucleotide phosphohydrolase | H2O + Nicotinamide ribonucleotide <=> Phosphate + N-Ribosylnicotinamide | cytosol | 3.1.3.5 | bana:BARAN1_0251 | -
N-ribosylnicotinamide ribohydrolase | N-Ribosylnicotinamide + H2O => H+ + Nicotinamide + beta-D-Ribofuranose | cytosol | 3.2.2.-, 3.2.2.1 | gva:HMPREF0424_0577 or gva:HMPREF0424_0319 | -
Rxnbwi-19.X | ATP + NAD <=> NADP + ADP + H+ | cytosol | 2.7.1.23 | gva:HMPREF0424_0680 | -

Genes: gva:HMPREF0424_1022, tep:TepRe1_1603, tch:CHITON_0757, mul:MUL_3692, gva:HMPREF0424_1016, gva:HMPREF0424_0330, aaxa:NCTC10138_01451, gva:HMPREF0424_0887, gva:HMPREF0424_0577, gva:HMPREF0424_0319, bana:BARAN1_0251, gva:HMPREF0424_0680

Subsystem: Nicotinate and nicotinamide metabolism